Metabolic pathways - Vibrio tubiashii (part 5 of 8)
KEGG pathway vtu01100
Organism: Vibrio tubiashii (Prokaryotes > Bacteria > other Gammaproteobacteria > Vibrio)
Genes are placed on KEGG's reference pathway by orthology. The organism may not use every step.
Only part of this genome's gene assignments is listed here.

Siroheme biosynthesis, glutamyl-tRNA => siroheme (module M00846, partly present):
Step 1: L-Glutamyl-tRNA(Glu) <=> (S)-4-Amino-5-oxopentanoate. Reaction R04109 (hemA), as in step 2 of module M00121.
Step 2: (S)-4-Amino-5-oxopentanoate <=> 5-Aminolevulinate. Reaction R02272 (IX91_02505), as in step 3 of module M00121.
Step 3: 5-Aminolevulinate <=> Porphobilinogen. Reaction R00036 (IX91_15090), as in step 4 of module M00121.
Step 4: Porphobilinogen <=> Hydroxymethylbilane. Reaction R00084 (hemC), as in step 5 of module M00121.
Step 5: Hydroxymethylbilane <=> Uroporphyrinogen III. Reaction R03165 (IX91_14730), as in step 6 of module M00121.
Step 6: Uroporphyrinogen III <=> Precorrin 2. 2 S-Adenosyl-L-methionine + Uroporphyrinogen III <=> 2 S-Adenosyl-L-homocysteine + Precorrin 2 (R03194, EC 2.1.1.107). Catalysed by uroporphyrin-III C-methyltransferase: IX91_01345, IX91_08190, IX91_20745; uroporphyrin-III C-methyltransferase: IX91_14735.
Step 7: Precorrin 2 <=> Sirohydrochlorin. Precorrin 2 + NAD+ <=> Sirohydrochlorin + NADH + H+ (R03947, EC 1.3.1.76). Catalysed by precorrin-2 dehydrogenase: IX91_07340.
Step 8: Sirohydrochlorin <=> Siroheme. Reaction R02864.

PreQ1 biosynthesis, GTP => 7-Aminomethyl-7-deazaguanine (module M00988, partly present):
Step 1: GTP <=> Formamidopyrimidine nucleoside triphosphate. Reaction R00428 (folE), as in step 1 of module M00126.
Step 2: Formamidopyrimidine nucleoside triphosphate <=> 2,5-Diaminopyrimidine nucleoside triphosphate. Reaction R05046 (folE), as in step 2 of module M00126.
Step 3: 2,5-Diaminopyrimidine nucleoside triphosphate <=> 2,5-Diamino-6-(5'-triphosphoryl-3',4'-trihydroxy-2'-oxopentyl)-amino-4-oxopyrimidine. Reaction R05048 (folE), as in step 3 of module M00126.
Step 4: 2,5-Diamino-6-(5'-triphosphoryl-3',4'-trihydroxy-2'-oxopentyl)-amino-4-oxopyrimidine <=> 7,8-Dihydroneopterin 3'-triphosphate. Reaction R04639 (folE), as in step 4 of module M00126.
Step 5: 7,8-Dihydroneopterin 3'-triphosphate <=> 6-Carboxy-5,6,7,8-tetrahydropterin. Reaction R09959.
Step 6: 6-Carboxy-5,6,7,8-tetrahydropterin <=> 7-Carboxy-7-carbaguanine. 6-Carboxy-5,6,7,8-tetrahydropterin <=> 7-Carboxy-7-carbaguanine + Ammonia (R10002, EC 4.3.99.3). Catalysed by 7-carboxy-7-deazaguanine synthase: IX91_07260.
Step 7: 7-Carboxy-7-carbaguanine <=> 7-Cyano-7-carbaguanine. 2 ATP + Ammonia + 7-Carboxy-7-carbaguanine <=> 2 AMP + 2 Diphosphate + 7-Cyano-7-carbaguanine (R09978, EC 6.3.4.20). Catalysed by 7-cyano-7-deazaguanine synthase: IX91_07265.
Step 8: 7-Cyano-7-carbaguanine <=> 7-Aminomethyl-7-carbaguanine. 7-Aminomethyl-7-carbaguanine + 2 NADP+ <=> 7-Cyano-7-carbaguanine + 2 NADPH + 2 H+ (R07605, EC 1.7.1.13). Catalysed by 7-cyano-7-deazaguanine reductase: queF (IX91_04270).

De novo pyrimidine biosynthesis, glutamine (+ PRPP) => UMP (module M00051, partly present):
Step 1: L-Glutamine <=> Carbamoyl phosphate. 2 ATP + L-Glutamine + HCO3- + H2O <=> 2 ADP + Orthophosphate + L-Glutamate + Carbamoyl phosphate (R00575, EC 6.3.5.5). Catalysed by carbamoyl-phosphate synthase large subunit: carB (IX91_12290); carbamoyl-phosphate synthase small subunit: IX91_12295.
Step 2: Carbamoyl phosphate <=> N-Carbamoyl-L-aspartate. Carbamoyl phosphate + L-Aspartate <=> Orthophosphate + N-Carbamoyl-L-aspartate (R01397, EC 2.1.3.2). Catalysed by aspartate carbamoyltransferase catalytic subunit: IX91_00995, IX91_13295.
Step 3: N-Carbamoyl-L-aspartate <=> (S)-Dihydroorotate. (S)-Dihydroorotate + H2O <=> N-Carbamoyl-L-aspartate (R01993, EC 3.5.2.3). Catalysed by dihydroorotase: IX91_21455, IX91_23130.
Step 4: (S)-Dihydroorotate <=> Orotate. (S)-Dihydroorotate + Quinone <=> Orotate + Hydroquinone (R01868, EC 1.3.5.2). Catalysed by dihydroorotate dehydrogenase: IX91_07425.
Step 5: Orotate + 5-Phospho-alpha-D-ribose 1-diphosphate <=> Orotidine 5'-phosphate. Orotidine 5'-phosphate + Diphosphate <=> Orotate + 5-Phospho-alpha-D-ribose 1-diphosphate (R01870, EC 2.4.2.10). Catalysed by orotate phosphoribosyltransferase: pyrE (IX91_00530).
Step 6: Orotidine 5'-phosphate <=> UMP. Orotidine 5'-phosphate <=> UMP + CO2 (R00965, EC 4.1.1.23). Catalysed by orotidine-5'-phosphate decarboxylase: IX91_10430.

Pantothenate biosynthesis, valine/L-aspartate => pantothenate (module M00119, partly present):
Step 1: L-Valine <=> 3-Methyl-2-oxobutanoic acid. Reaction R01214 (IX91_00095), as in step 5 of module M00019.
Step 2: 3-Methyl-2-oxobutanoic acid <=> 2-Dehydropantoate. 5,10-Methylenetetrahydrofolate + 3-Methyl-2-oxobutanoic acid + H2O <=> Tetrahydrofolate + 2-Dehydropantoate (R01226, EC 2.1.2.11). Catalysed by 3-methyl-2-oxobutanoate hydroxymethyltransferase: IX91_02355.
Step 3: 2-Dehydropantoate <=> (R)-Pantoate. (R)-Pantoate + NADP+ <=> 2-Dehydropantoate + NADPH + H+ (R02472, EC 1.1.1.169). Catalysed by 2-dehydropantoate 2-reductase: IX91_12165.
Step 4: New starting compound: L-Aspartate <=> beta-Alanine. L-Aspartate <=> beta-Alanine + CO2 (R00489, EC 4.1.1.11). Catalysed by aspartate 1-decarboxylase: IX91_09505.
Step 5: (R)-Pantoate + beta-Alanine <=> Pantothenate. ATP + (R)-Pantoate + beta-Alanine <=> AMP + Diphosphate + Pantothenate (R02473, EC 6.3.2.1). Catalysed by pantoate--beta-alanine ligase: panC (IX91_02350).

Purine degradation, xanthine => urea (module M00546, partly present):
Step 1: Xanthine <=> Urate. Reaction R02103 (IX91_16515, IX91_16510), as in step 7 of module M00958.
Step 2: Urate <=> 5-Hydroxyisourate. Reaction R02106 or R09514.
Step 3: 5-Hydroxyisourate <=> 5-Hydroxy-2-oxo-4-ureido-2,5-dihydro-1H-imidazole-5-carboxylate. 5-Hydroxyisourate + H2O <=> 5-Hydroxy-2-oxo-4-ureido-2,5-dihydro-1H-imidazole-5-carboxylate (R06601, EC 3.5.2.17). Catalysed by 5-hydroxyisourate hydrolase: IX91_16365.
Step 4: 5-Hydroxy-2-oxo-4-ureido-2,5-dihydro-1H-imidazole-5-carboxylate <=> (S)-Allantoin. 5-Hydroxy-2-oxo-4-ureido-2,5-dihydro-1H-imidazole-5-carboxylate <=> (S)-Allantoin + CO2 (R06604, EC 4.1.1.97). Catalysed by 2-oxo-4-hydroxy-4-carboxy-5-ureidoimidazoline decarboxylase: IX91_16375.
Step 5: (S)-Allantoin <=> Allantoate. (S)-Allantoin + H2O <=> Allantoate (R02425, EC 3.5.2.5). Catalysed by allantoinase: IX91_16370.
Step 6: Allantoate <=> Urea. Allantoate + H2O <=> (S)-Ureidoglycolate + Urea (R02422, EC 3.5.3.4). Catalysed by allantoicase: IX91_16380.

Pyrimidine deoxyribonucleotide biosynthesis, UDP => dTTP (module M00938, partly present):
Step 1: UDP <=> dUDP. Reaction R02018 (IX91_08380, IX91_08595, IX91_08385, IX91_08590), as in step 7 of module M00053.
Step 2: dUDP <=> dUTP. Reaction R02331 (IX91_02970), as in step 8 of module M00053.
Step 3: dUTP <=> dUMP. Reaction R02100.
Step 4: dUMP <=> dTMP. dUMP + 5,10-Methylenetetrahydrofolate <=> Dihydrofolate + dTMP (R02101, EC 2.1.1.45). Catalysed by thymidylate synthase: IX91_02680.
Step 5: dTMP <=> dTDP. ATP + dTMP <=> ADP + dTDP (R02094, EC 2.7.4.9). Catalysed by dTMP kinase: IX91_10180.
Step 6: dTDP <=> dTTP. ATP + dTDP <=> ADP + dTTP (R02093, EC 2.7.4.6). Catalysed by nucleoside-diphosphate kinase: IX91_02970.

Isoleucine biosynthesis, pyruvate => 2-oxobutanoate (module M00535, partly present):
Step 1: Pyruvate <=> (R)-2-Methylmalate. Reaction R07399.
Step 2: (R)-2-Methylmalate <=> 2-Methylmaleate. (R)-2-Methylmalate <=> 2-Methylmaleate + H2O (R03896, EC 4.2.1.35). Catalysed by 3-isopropylmalate/(R)-2-methylmalate dehydratase large subunit: IX91_12970; 3-isopropylmalate/(R)-2-methylmalate dehydratase small subunit: leuD.
Step 3: 2-Methylmaleate <=> D-erythro-3-Methylmalate. 2-Methylmaleate + H2O <=> D-erythro-3-Methylmalate (R03898, EC 4.2.1.35). Catalysed by 3-isopropylmalate/(R)-2-methylmalate dehydratase large subunit: IX91_12970; 3-isopropylmalate/(R)-2-methylmalate dehydratase small subunit: leuD.
Step 4: D-erythro-3-Methylmalate <=> 2-Oxobutanoate. 2-Oxobutanoate + CO2 + NADH + H+ <=> D-erythro-3-Methylmalate + NAD+ (R00994, EC 1.1.1.85). Catalysed by 3-isopropylmalate dehydrogenase: IX91_12965.

Cysteine biosynthesis, methionine => cysteine (module M00609, partly present):
Step 1: L-Methionine <=> S-Adenosyl-L-methionine. Orthophosphate + Diphosphate + S-Adenosyl-L-methionine <=> ATP + L-Methionine + H2O (R00177, EC 2.5.1.6). Catalysed by S-adenosylmethionine synthetase: IX91_01840.
Step 2: S-Adenosyl-L-methionine <=> S-Adenosyl-L-homocysteine. Reaction R10404.
Step 3: S-Adenosyl-L-homocysteine <=> S-Ribosyl-L-homocysteine. S-Adenosyl-L-homocysteine + H2O <=> S-Ribosyl-L-homocysteine + Adenine (R00194, EC 3.2.2.9). Catalysed by adenosylhomocysteine nucleosidase: IX91_12665.
Step 4: S-Ribosyl-L-homocysteine <=> L-Homocysteine. S-Ribosyl-L-homocysteine <=> (S)-4,5-Dihydroxypentane-2,3-dione + L-Homocysteine (R01291, EC 4.4.1.21). Catalysed by S-ribosylhomocysteine lyase: IX91_13110.
Step 5: L-Homocysteine <=> L-Cystathionine. Reaction R10305.
Step 6: L-Cystathionine <=> L-Cysteine. Reaction R01001.

Arginine succinyltransferase pathway, arginine => glutamate (module M00879, partly present):
Step 1: L-Arginine <=> N2-Succinyl-L-arginine. Succinyl-CoA + L-Arginine <=> CoA + N2-Succinyl-L-arginine (R00832, EC 2.3.1.109). Catalysed by arginine N-succinyltransferase: IX91_01075.
Step 2: N2-Succinyl-L-arginine <=> N2-Succinyl-L-ornithine. Reaction R04189.
Step 3: N2-Succinyl-L-ornithine <=> N-Succinyl-L-glutamate 5-semialdehyde. Reaction R04217.
Step 4: N-Succinyl-L-glutamate 5-semialdehyde <=> N-Succinyl-L-glutamate. N-Succinyl-L-glutamate 5-semialdehyde + NAD+ + H2O <=> N-Succinyl-L-glutamate + NADH + H+ (R05049, EC 1.2.1.71). Catalysed by succinylglutamic semialdehyde dehydrogenase: astD (IX91_01080).
Step 5: N-Succinyl-L-glutamate <=> L-Glutamate. N-Succinyl-L-glutamate + H2O <=> L-Glutamate + Succinate (R00411, EC 3.5.1.96). Catalysed by succinylglutamate desuccinylase: IX91_06925.

Hydroxyproline degradation, trans-4-hydroxy-L-proline => 2-oxoglutarate (module M00948, partly present):
Step 1: Hydroxyproline <=> cis-4-Hydroxy-D-proline (R03296, EC 5.1.1.8). Catalysed by 4-hydroxyproline epimerase: IX91_16995.
Step 2: cis-4-Hydroxy-D-proline <=> 1-Pyrroline-4-hydroxy-2-carboxylate. Reaction R11428.
Step 3: 1-Pyrroline-4-hydroxy-2-carboxylate <=> 2,5-Dioxopentanoate. 1-Pyrroline-4-hydroxy-2-carboxylate + H2O <=> 2,5-Dioxopentanoate + Ammonia (R02280, EC 3.5.4.22). Catalysed by 1-pyrroline-4-hydroxy-2-carboxylate deaminase: IX91_17010.
Step 4: 2,5-Dioxopentanoate <=> 2-Oxoglutarate. 2,5-Dioxopentanoate + NADP+ + H2O <=> 2-Oxoglutarate + NADPH + H+ (R00264, EC 1.2.1.26). Catalysed by 2,5-dioxopentanoate dehydrogenase: IX91_16990.

Thiamine salvage pathway, HMP/HET => TMP (module M00899, partly present):
Step 1: 5-(2-Hydroxyethyl)-4-methylthiazole <=> 4-Methyl-5-(2-phosphooxyethyl)thiazole. Reaction R04448.
Step 2: New starting compound: 4-Amino-5-hydroxymethyl-2-methylpyrimidine <=> 4-Amino-2-methyl-5-(phosphooxymethyl)pyrimidine. ATP + 4-Amino-5-hydroxymethyl-2-methylpyrimidine <=> ADP + 4-Amino-2-methyl-5-(phosphooxymethyl)pyrimidine (R03471, EC 2.7.1.49). Catalysed by hydroxymethylpyrimidine/phosphomethylpyrimidine kinase: IX91_23275.
Step 3: 4-Amino-2-methyl-5-(phosphooxymethyl)pyrimidine <=> 4-Amino-5-hydroxymethyl-2-methylpyrimidine diphosphate. Reaction R04509 (IX91_23275), as in step 7 of module M00127.
Step 4: 4-Amino-5-hydroxymethyl-2-methylpyrimidine diphosphate + 4-Methyl-5-(2-phosphooxyethyl)thiazole <=> Thiamin monophosphate. 4-Amino-5-hydroxymethyl-2-methylpyrimidine diphosphate + 4-Methyl-5-(2-phosphooxyethyl)thiazole <=> Diphosphate + Thiamin monophosphate (R03223, EC 2.5.1.3). Catalysed by thiamine-phosphate pyrophosphorylase: thiE.

UDP-ManNAc3NAcA biosynthesis, UDP-GlcNAc => UDP-ManNAc3NAcA (module M01035, partly present):
Step 1: UDP-N-acetyl-alpha-D-glucosamine <=> UDP-N-acetyl-2-amino-2-deoxy-D-glucuronate. UDP-N-acetyl-alpha-D-glucosamine + 2 NAD+ + H2O <=> UDP-N-acetyl-2-amino-2-deoxy-D-glucuronate + 2 NADH + 2 H+ (R00421, EC 1.1.1.136). Catalysed by UDP-N-acetyl-D-glucosamine/UDP-N-acetyl-D-galactosamine dehydrogenase: IX91_00685.
Step 2: UDP-N-acetyl-2-amino-2-deoxy-D-glucuronate <=> UDP-2-acetamido-2-deoxy-alpha-D-ribo-hex-3-uluronate. UDP-N-acetyl-2-amino-2-deoxy-D-glucuronate + NAD+ <=> UDP-2-acetamido-2-deoxy-alpha-D-ribo-hex-3-uluronate + NADH + H+ (R10140, EC 1.1.1.335). Catalysed by UDP-N-acetyl-2-amino-2-deoxyglucuronate dehydrogenase: IX91_00690.
Step 3: UDP-2-acetamido-2-deoxy-alpha-D-ribo-hex-3-uluronate <=> UDP-2-acetamido-3-amino-2,3-dideoxy-alpha-D-glucuronate. UDP-2-acetamido-2-deoxy-alpha-D-ribo-hex-3-uluronate + L-Glutamate <=> UDP-2-acetamido-3-amino-2,3-dideoxy-alpha-D-glucuronate + 2-Oxoglutarate (R10141, EC 2.6.1.98). Catalysed by UDP-2-acetamido-2-deoxy-ribo-hexuluronate aminotransferase: IX91_00715.
Step 4: UDP-2-acetamido-3-amino-2,3-dideoxy-alpha-D-glucuronate <=> UDP-2,3-diacetamido-2,3-dideoxy-alpha-D-glucuronate. Reaction R10100.
Step 5: UDP-2,3-diacetamido-2,3-dideoxy-alpha-D-glucuronate <=> UDP-2,3-diacetamido-2,3-dideoxy-alpha-D-mannuronate. Reaction R09600.

Dimethylsulfoniopropionate (DMSP) degradation, cleavage pathway, DMSP => acetyl-CoA (module M00991, partly present):
Step 1: S,S-Dimethyl-beta-propiothetin <=> Dimethyl sulfide + 3-Hydroxypropanoate. Reaction R13452.
Step 2: 3-Hydroxypropanoate <=> 3-Oxopropanoate (R13457). Catalysed by 3-hydroxypropionate dehydrogenase: IX91_06440.
Step 3: 3-Oxopropanoate <=> Acetyl-CoA. 3-Oxopropanoate + CoA + NAD+ <=> Acetyl-CoA + CO2 + NADH + H+ (R00705, EC 1.2.1.18, 1.2.1.27). Catalysed by malonate-semialdehyde dehydrogenase (acetylating) / methylmalonate-semialdehyde dehydrogenase: IX91_06445, IX91_20830. Alternatively: 3-Oxopropanoate + CoA + NADP+ <=> Acetyl-CoA + CO2 + NADPH + H+ (R00706, EC 1.2.1.18). Catalysed by malonate-semialdehyde dehydrogenase (acetylating) / methylmalonate-semialdehyde dehydrogenase: IX91_06445, IX91_20830.

C10-C20 isoprenoid biosynthesis, bacteria (module M00364, partly present):
Step 1: Dimethylallyl diphosphate + Isopentenyl diphosphate <=> Geranyl diphosphate. Dimethylallyl diphosphate + Isopentenyl diphosphate <=> Diphosphate + Geranyl diphosphate (R01658, EC 2.5.1.1). Catalysed by farnesyl diphosphate synthase: IX91_04200.
Step 2: Geranyl diphosphate + Isopentenyl diphosphate <=> trans,trans-Farnesyl diphosphate. Geranyl diphosphate + Isopentenyl diphosphate <=> Diphosphate + trans,trans-Farnesyl diphosphate (R02003, EC 2.5.1.10). Catalysed by farnesyl diphosphate synthase: IX91_04200.
Step 3: trans,trans-Farnesyl diphosphate + Isopentenyl diphosphate <=> Geranylgeranyl diphosphate. Reaction R02061.

Polyamine biosynthesis, arginine => agmatine => putrescine => spermidine (module M00133, partly present):
Step 1: L-Arginine <=> Agmatine. L-Arginine <=> Agmatine + CO2 (R00566, EC 4.1.1.19). Catalysed by arginine decarboxylase: IX91_16555.
Step 2: Agmatine <=> Putrescine. Agmatine + H2O <=> Putrescine + Urea (R01157, EC 3.5.3.11). Catalysed by agmatinase: IX91_16550.
Step 3: New starting compound: S-Adenosyl-L-methionine <=> S-Adenosylmethioninamine. Reaction R00178.
Step 4: S-Adenosylmethioninamine + Putrescine <=> Spermidine. Reaction R01920.

Acylglycerol degradation (module M00098, partly present):
Step 1: Triacylglycerol <=> 1,2-Diacyl-sn-glycerol. Triacylglycerol + H2O <=> 1,2-Diacyl-sn-glycerol + Fatty acid (R02250, EC 3.1.1.3). Catalysed by triacylglycerol lipase: IX91_06070.
Step 2: 1,2-Diacyl-sn-glycerol <=> 1-Acylglycerol. 1,2-Diacyl-sn-glycerol + H2O <=> 1-Acylglycerol + Fatty acid (R02687, EC 3.1.1.3). Catalysed by triacylglycerol lipase: IX91_06070.
Step 3: 1-Acylglycerol <=> Glycerol. Reaction R01351.

GDP-DDmanHep biosynthesis, sedoheptulose-7P => GDP-DDmanHep (module M01028, partly present):
Step 1: Sedoheptulose 7-phosphate <=> D-glycero-alpha-D-manno-Heptose 7-phosphate (R09769, EC 5.3.1.28). Catalysed by D-sedoheptulose 7-phosphate isomerase: gmhA.
Step 2: D-glycero-alpha-D-manno-Heptose 7-phosphate <=> D-glycero-alpha-D-manno-Heptose 1,7-bisphosphate. Reaction R09770.
Step 3: D-glycero-alpha-D-manno-Heptose 1,7-bisphosphate <=> D-glycero-alpha-D-manno-Heptose 1-phosphate. D-glycero-alpha-D-manno-Heptose 1,7-bisphosphate + H2O <=> D-glycero-alpha-D-manno-Heptose 1-phosphate + Orthophosphate (R09771, EC 3.1.3.83). Catalysed by D-glycero-D-manno-heptose 1,7-bisphosphate phosphatase: IX91_11730.
Step 4: D-glycero-alpha-D-manno-Heptose 1-phosphate <=> GDP-D-glycero-alpha-D-manno-heptose. Reaction R09772.

GDP-Man biosynthesis, Fru-6P => GDP-Man (module M01000, partly present):
Step 1: D-Fructose 6-phosphate <=> D-Mannose 6-phosphate. D-Mannose 6-phosphate <=> D-Fructose 6-phosphate (R00772, EC 5.3.1.8). Catalysed by mannose-6-phosphate isomerase: IX91_03690, IX91_05690, IX91_16220.
Step 2: D-Mannose 6-phosphate <=> D-Mannose 1-phosphate (R01818, EC 5.4.2.8). Catalysed by phosphomannomutase: IX91_22355.
Step 3: D-Mannose 1-phosphate <=> GDP-mannose. Reaction R00885.

Further reactions:
3-Hydroxypropionyl-CoA <=> Propenoyl-CoA. 3-Hydroxypropionyl-CoA <=> Propenoyl-CoA + H2O (R03045, EC 4.2.1.17). Catalysed by 3-hydroxyacyl-CoA dehydrogenase / enoyl-CoA hydratase / 3-hydroxybutyryl-CoA epimerase: fadJ; 3-hydroxyacyl-CoA dehydrogenase / enoyl-CoA hydratase / 3-hydroxybutyryl-CoA epimerase / enoyl-CoA isomerase: fadB.
Propenoyl-CoA <=> Propanoyl-CoA. Propanoyl-CoA + NADP+ <=> Propenoyl-CoA + NADPH + H+ (R00919, EC 1.3.1.-). Catalysed by acrylyl-CoA reductase (NADPH): IX91_00080.
Acetaldehyde <=> Acetyl-CoA. Acetaldehyde + CoA + NAD+ <=> Acetyl-CoA + NADH + H+ (R00228, EC 1.2.1.10). Catalysed by acetaldehyde dehydrogenase / alcohol dehydrogenase: IX91_10630.
3-Oxo-OPC8-CoA <=> OPC6-CoA. OPC6-CoA + Acetyl-CoA <=> CoA + 3-Oxo-OPC8-CoA (R07891, EC 2.3.1.16). Catalysed by acetyl-CoA acyltransferase: IX91_04820, fadA.
3-Oxo-OPC6-CoA <=> OPC4-CoA. OPC4-CoA + Acetyl-CoA <=> CoA + 3-Oxo-OPC6-CoA (R07895, EC 2.3.1.16). Catalysed by acetyl-CoA acyltransferase: IX91_04820, fadA.
3-Oxo-OPC4-CoA <=> (+)-7-Isojasmonic acid CoA. (+)-7-Isojasmonic acid CoA + Acetyl-CoA <=> CoA + 3-Oxo-OPC4-CoA (R07899, EC 2.3.1.16). Catalysed by acetyl-CoA acyltransferase: IX91_04820, fadA.
Acetoacetyl-CoA <=> (R)-3-Hydroxybutanoyl-CoA. (R)-3-Hydroxybutanoyl-CoA + NADP+ <=> Acetoacetyl-CoA + NADPH + H+ (R01977, EC 1.1.1.36). Catalysed by acetoacetyl-CoA reductase: IX91_20225.
2-Oxoglutarate <=> L-Glutamate. L-Glutamate + NADP+ + H2O <=> 2-Oxoglutarate + Ammonia + NADPH + H+ (R00248, EC 1.4.1.13). Catalysed by glutamate synthase (NADPH) large chain: IX91_12535, gltB (IX91_12550); glutamate synthase (NADPH) small chain: gltD (IX91_12540), IX91_12555.
5'-Methylthioadenosine <=> 5-Methylthio-D-ribose. 5'-Methylthioadenosine + H2O <=> Adenine + 5-Methylthio-D-ribose (R01401, EC 3.2.2.9). Catalysed by adenosylhomocysteine nucleosidase: IX91_12665.
5'-Methylthioadenosine <=> S-Methyl-5-thio-D-ribose 1-phosphate. 5'-Methylthioadenosine + Orthophosphate <=> Adenine + S-Methyl-5-thio-D-ribose 1-phosphate (R01402, EC 2.4.2.28). Catalysed by purine-nucleoside/S-methyl-5'-thioadenosine phosphorylase / adenosine deaminase: IX91_02865.
4-Methylthio-2-oxobutanoic acid <=> L-Methionine. 4-Methylthio-2-oxobutanoic acid + L-Glutamate <=> L-Methionine + 2-Oxoglutarate (R07396, EC 2.6.1.57). Catalysed by aromatic-amino-acid transaminase: IX91_08940.
(S)-3-Hydroxy-3-methylglutaryl-CoA <=> (R)-Mevalonate. (R)-Mevalonate + CoA + 2 NADP+ <=> (S)-3-Hydroxy-3-methylglutaryl-CoA + 2 NADPH + 2 H+ (R02082, EC 1.1.1.34). Catalysed by hydroxymethylglutaryl-CoA reductase (NADPH): IX91_20035.
trans-Anhydromevalonate 5-phosphate <=> Isopentenyl phosphate. trans-Anhydromevalonate 5-phosphate <=> Isopentenyl phosphate + CO2 (R12895, EC 4.1.1.126). Catalysed by flavin prenyltransferase: IX91_13550.
5-Oxopentanoate <=> Glutarate. 5-Oxopentanoate + NAD+ + H2O <=> Glutarate + NADH + H+ (R02401, EC 1.2.1.20). Catalysed by succinate-semialdehyde dehydrogenase / glutarate-semialdehyde dehydrogenase: gabD (IX91_23095).
(S)-2-Hydroxyglutarate <=> 2-Oxoglutarate. (S)-2-Hydroxyglutarate + Quinone <=> 2-Oxoglutarate + Hydroquinone (R12217, EC 1.1.5.13). Catalysed by (S)-2-hydroxyglutarate dehydrogenase: IX91_03670.
L-Lysine <=> D-Lysine (R00460, EC 5.1.1.10). Catalysed by amino-acid racemase: IX91_20205.
Hydrogenobyrinate a,c diamide <=> Cob(II)yrinate a,c diamide. Hydrogenobyrinate a,c diamide + Cobalt ion + ATP + H2O <=> Cob(II)yrinate a,c diamide + Orthophosphate + ADP + H+ (R05227, EC 6.6.1.2). Catalysed by cobaltochelatase CobS: IX91_25060.
2-Phosphoglycolate <=> Glycolate. 2-Phosphoglycolate + H2O <=> Glycolate + Orthophosphate (R01334, EC 3.1.3.18). Catalysed by phosphoglycolate phosphatase: IX91_14135.
Glyoxylate + L-Glutamate <=> 2-Oxoglutarate + Glycine. Glycine + 2-Oxoglutarate <=> Glyoxylate + L-Glutamate (R00372, EC 2.6.1.44). Catalysed by alanine-glyoxylate transaminase / serine-glyoxylate transaminase / serine-pyruvate transaminase: IX91_13515.
Glyoxylate <=> Glycine. L-Alanine + Glyoxylate <=> Pyruvate + Glycine (R00369, EC 2.6.1.44). Catalysed by alanine-glyoxylate transaminase / serine-glyoxylate transaminase / serine-pyruvate transaminase: IX91_13515.
Uridine <=> alpha-D-Ribose 1-phosphate. Uridine + Orthophosphate <=> Uracil + alpha-D-Ribose 1-phosphate (R01876, EC 2.4.2.2, 2.4.2.3). Catalysed by uridine phosphorylase: IX91_10840, IX91_24245; purine/pyrimidine-nucleoside phosphorylase: IX91_17340.
5-Carboxy-2-pentenoyl-CoA <=> (3S)-3-Hydroxyadipyl-CoA. 5-Carboxy-2-pentenoyl-CoA + H2O <=> (3S)-3-Hydroxyadipyl-CoA (R06942, EC 4.2.1.17). Catalysed by 3-hydroxyacyl-CoA dehydrogenase / enoyl-CoA hydratase / 3-hydroxybutyryl-CoA epimerase: fadJ; 3-hydroxyacyl-CoA dehydrogenase / enoyl-CoA hydratase / 3-hydroxybutyryl-CoA epimerase / enoyl-CoA isomerase: fadB.
(3S)-3-Hydroxyadipyl-CoA <=> 3-Oxoadipyl-CoA. (3S)-3-Hydroxyadipyl-CoA + NAD+ <=> 3-Oxoadipyl-CoA + NADH + H+ (R06941, EC 1.1.1.35). Catalysed by 3-hydroxyacyl-CoA dehydrogenase / enoyl-CoA hydratase / 3-hydroxybutyryl-CoA epimerase: fadJ; 3-hydroxyacyl-CoA dehydrogenase / enoyl-CoA hydratase / 3-hydroxybutyryl-CoA epimerase / enoyl-CoA isomerase: fadB.
3-Oxoadipyl-CoA <=> Succinyl-CoA. Succinyl-CoA + Acetyl-CoA <=> CoA + 3-Oxoadipyl-CoA (R00829, EC 2.3.1.16). Catalysed by acetyl-CoA acyltransferase: IX91_04820, fadA.
Coproporphyrin III <=> Fe-coproporphyrin III. Fe-coproporphyrin III + 2 H+ <=> Coproporphyrin III + Fe2+ (R11329, EC 4.99.1.9). Catalysed by protoporphyrin/coproporphyrin ferrochelatase: IX91_11435.
Oxaloacetate <=> L-Aspartate. L-Aspartate + 2-Oxoglutarate <=> Oxaloacetate + L-Glutamate (R00355, EC 2.6.1.1). Catalysed by aspartate aminotransferase: IX91_20110.
Pyruvate <=> L-Alanine. L-Alanine + 2-Oxoglutarate <=> Pyruvate + L-Glutamate (R00258, EC 2.6.1.2). Catalysed by alanine-synthesizing transaminase: IX91_10020.
N-Acetyl-L-citrulline <=> L-Citrulline. N-Acetyl-L-citrulline + H2O <=> Acetate + L-Citrulline (R09107, EC 3.5.1.16). Catalysed by acetylornithine deacetylase: IX91_14240.
Anthraniloyl-CoA <=> 2-Methylquinolin-4-ol. Anthraniloyl-CoA + 2 Malonyl-CoA <=> 2-Methylquinolin-4-ol + 3 CO2 + 3 CoA (R12049, EC 2.3.1.-). Catalysed by acyl carrier protein: IX91_16650.
Indoleglycerol phosphate <=> Indole. Indoleglycerol phosphate <=> Indole + D-Glyceraldehyde 3-phosphate (R02340, EC 4.2.1.20). Catalysed by tryptophan synthase alpha chain: IX91_09055; tryptophan synthase beta chain: IX91_09050.
Nitrous oxide <=> Nitrogen. Nitrogen + 2 Ferricytochrome c + H2O <=> Nitrous oxide + 2 Ferrocytochrome c + 2 H+ (R02804, EC 1.7.2.4). Catalysed by nitrous-oxide reductase: IX91_11065.
Acetate <=> Acetyl-CoA. ATP + Acetate + CoA <=> AMP + Diphosphate + Acetyl-CoA (R00235, EC 6.2.1.1). Catalysed by acetyl-CoA synthetase: IX91_00930.
L-Gulonate <=> L-Gulono-1,4-lactone. L-Gulono-1,4-lactone + H2O <=> L-Gulonate (R02933, EC 3.1.1.17). Catalysed by gluconolactonase: IX91_17635.
5,10-Methylenetetrahydrofolate <=> 5-Methyltetrahydrofolate. 5-Methyltetrahydrofolate + NAD+ <=> 5,10-Methylenetetrahydrofolate + NADH + H+ (R07168, EC 1.5.1.54). Catalysed by methylenetetrahydrofolate reductase (NADH): metF (IX91_14395).
Thiamin monophosphate <=> Thiamine. Thiamin monophosphate + H2O <=> Thiamine + Orthophosphate (R02135, EC 3.1.3.100). Catalysed by ribosome biogenesis GTPase / thiamine phosphate phosphatase: IX91_13910, IX91_22110.
UDP-N-acetyl-alpha-D-glucosamine <=> UDP-2-acetamido-4-dehydro-2,6-dideoxyglucose. UDP-N-acetyl-alpha-D-glucosamine <=> UDP-2-acetamido-4-dehydro-2,6-dideoxyglucose + H2O (R10266, EC 4.2.1.135). Catalysed by UDP-N-acetylglucosamine 4,6-dehydratase: IX91_00770.
Maleic acid <=> Fumarate (R01087, EC 5.2.1.1). Catalysed by maleate isomerase: IX91_15750.
Starch <=> Maltodextrin. Starch + n H2O <=> (n+1) Maltodextrin (R11261, EC 3.2.1.68). Catalysed by isoamylase: IX91_22505.
L-Threonine <=> 2-Oxobutanoate. L-Threonine <=> 2-Oxobutanoate + Ammonia (R00996, EC 4.3.1.19). Catalysed by threonine dehydratase: IX91_00085.
(Gal)1 (GlcNAc)2 (S)1 <=> (Gal)1 (GlcNAc)1 (S)1. G13074 + H2O <=> G01391 + N-Acetyl-D-glucosamine (R07809, EC 3.2.1.52). Catalysed by hexosaminidase: IX91_02450, IX91_04020, IX91_15910.
(Gal)1 (GlcNAc)2 (S)2 <=> (Gal)1 (GlcNAc)1 (S)1. G13073 + H2O <=> G01391 + N-Acetyl-D-glucosamine 6-sulfate (R07810, EC 3.2.1.52). Catalysed by hexosaminidase: IX91_02450, IX91_04020, IX91_15910.
Ammonia <=> L-Glutamine. ATP + L-Glutamate + Ammonia <=> ADP + Orthophosphate + L-Glutamine (R00253, EC 6.3.1.2). Catalysed by glutamine synthetase: glnA (IX91_00305).
(2R)-3-Sulfolactate <=> 3-Sulfopyruvate. (2R)-3-Sulfolactate + NAD+ <=> 3-Sulfopyruvate + NADH + H+ (R07136, EC 1.1.1.37). Catalysed by malate dehydrogenase: IX91_13315.
O-Phospho-L-homoserine <=> L-Threonine. O-Phospho-L-homoserine + H2O <=> L-Threonine + Orthophosphate (R01466, EC 4.2.3.1). Catalysed by threonine synthase: IX91_12685.
Reduced FMN <=> FMN. Reduced FMN + NAD+ <=> FMN + NADH + H+ (R05705, EC 1.5.1.41). Catalysed by NAD(P)H-flavin reductase: fre (IX91_14815).
5-Carboxymethyl-2-hydroxymuconate <=> 5-Carboxy-2-oxohept-3-enedioate (R04379, EC 5.3.3.10). Catalysed by 5-carboxymethyl-2-hydroxymuconate isomerase: IX91_14045.
D-Galacturonate <=> D-Tagaturonate (R01983, EC 5.3.1.12). Catalysed by glucuronate isomerase: IX91_16830.
1-Dephospho-KDO2-lipid A <=> 1-PEtN-KDO2-lipid A. Phosphatidylethanolamine + 1-Dephospho-KDO2-lipid A <=> Diacylglycerol + 1-PEtN-KDO2-lipid A (R12202, EC 2.7.8.43). Catalysed by lipid A ethanolaminephosphotransferase: IX91_13720.
L-Serine <=> Pyruvate. L-Serine <=> Pyruvate + Ammonia (R00220, EC 4.3.1.17, 4.3.1.19). Catalysed by L-serine dehydratase: IX91_08875, IX91_21105; threonine dehydratase: IX91_00085.
8-Amino-7-(carboxyamino)nonanoate <=> Dethiobiotin. 8-Amino-7-(carboxyamino)nonanoate + ATP <=> Dethiobiotin + ADP + Orthophosphate (R12934, EC 6.3.3.3). Catalysed by dethiobiotin synthetase: bioD.
S-Adenosyl-L-homocysteine <=> L-Homocysteine. S-Adenosyl-L-homocysteine + H2O <=> Adenosine + L-Homocysteine (R00192, EC 3.13.2.1). Catalysed by adenosylhomocysteinase: IX91_03820.
1D-myo-Inositol 3-phosphate <=> myo-Inositol. 1D-myo-Inositol 3-phosphate + H2O <=> myo-Inositol + Orthophosphate (R01187, EC 3.1.3.25). Catalysed by myo-inositol-1(or 4)-monophosphatase: IX91_02915.
(S)-Malate <=> Pyruvate + CO2. (S)-Malate + NADP+ <=> Pyruvate + CO2 + NADPH + H+ (R00216, EC 1.1.1.40). Catalysed by malate dehydrogenase (oxaloacetate-decarboxylating)(NADP+): IX91_14375.
sn-Glycerol 3-phosphate <=> 1-Acyl-sn-glycerol 3-phosphate. sn-Glycerol 3-phosphate + Acyl-CoA <=> 1-Acyl-sn-glycerol 3-phosphate + CoA (R00851, EC 2.3.1.15). Catalysed by glycerol-3-phosphate O-acyltransferase: IX91_14530.
1-Acyl-sn-glycerol 3-phosphate <=> Phosphatidate. Phosphatidate + CoA <=> 1-Acyl-sn-glycerol 3-phosphate + Acyl-CoA (R02241, EC 2.3.1.51). Catalysed by 1-acyl-sn-glycerol-3-phosphate acyltransferase: IX91_01640, IX91_03635.
(S)-1-Pyrroline-5-carboxylate <=> L-Proline. L-Proline + NAD+ <=> (S)-1-Pyrroline-5-carboxylate + NADH + H+ (R01248, EC 1.5.1.2). Catalysed by pyrroline-5-carboxylate reductase: IX91_01760.
N6-Hydroxy-L-lysine <=> N6-Acetyl-N6-hydroxy-L-lysine. Acetyl-CoA + N6-Hydroxy-L-lysine <=> CoA + N6-Acetyl-N6-hydroxy-L-lysine (R03168, EC 2.3.1.102). Catalysed by acetyl CoA:N6-hydroxylysine acetyl transferase: IX91_18740.
UDP-N-acetyl-D-galactosamine <=> UDP-N-acetyl-D-galactosaminuronic acid. UDP-N-acetyl-D-galactosamine + 2 NAD+ + H2O <=> UDP-N-acetyl-D-galactosaminuronic acid + 2 NADH + 2 H+ (R06894, EC 1.1.1.-). Catalysed by UDP-N-acetyl-D-glucosamine/UDP-N-acetyl-D-galactosamine dehydrogenase: IX91_00685.
1,6-Anhydro-N-acetyl-beta-muramate <=> N-Acetylmuramic acid 6-phosphate. ATP + 1,6-Anhydro-N-acetyl-beta-muramate + H2O <=> ADP + N-Acetylmuramic acid 6-phosphate (R12755, EC 2.7.1.170). Catalysed by anhydro-N-acetylmuramic acid kinase: IX91_02755.
Prephenate <=> 3-(4-Hydroxyphenyl)pyruvate. Prephenate + NAD+ <=> 3-(4-Hydroxyphenyl)pyruvate + CO2 + NADH + H+ (R01728, EC 1.3.1.12). Catalysed by chorismate mutase / prephenate dehydrogenase: tyrA.
Succinate semialdehyde <=> Succinate. Succinate semialdehyde + NAD+ + H2O <=> Succinate + NADH + H+ (R00713, EC 1.2.1.16). Catalysed by succinate-semialdehyde dehydrogenase / glutarate-semialdehyde dehydrogenase: gabD.
Succinate semialdehyde <=> Succinate. Succinate semialdehyde + NADP+ + H2O <=> Succinate + NADPH + H+ (R00714, EC 1.2.1.16, 1.2.1.79). Catalysed by succinate-semialdehyde dehydrogenase / glutarate-semialdehyde dehydrogenase: gabD.
Prephenate <=> L-Arogenate. Oxaloacetate + L-Arogenate <=> L-Aspartate + Prephenate (R01731, EC 2.6.1.57). Catalysed by aromatic-amino-acid transaminase: IX91_08940.
alpha-D-Glucose 6-phosphate <=> D-Glucose 1-phosphate. D-Glucose 1-phosphate <=> alpha-D-Glucose 6-phosphate (R00959, EC 5.4.2.2). Catalysed by phosphoglucomutase: IX91_04095.
L-Ornithine <=> D-Ornithine (R00672, EC 5.1.1.10). Catalysed by amino-acid racemase: IX91_20205.
L-Arogenate <=> L-Phenylalanine. L-Arogenate <=> L-Phenylalanine + H2O + CO2 (R00691, EC 4.2.1.51, 4.2.1.91). Catalysed by cyclohexadienyl dehydratase: IX91_15345; chorismate mutase / prephenate dehydratase: pheA.
N-Acetyl-D-glucosamine <=> N-Acetyl-D-glucosamine 6-phosphate. ATP + N-Acetyl-D-glucosamine <=> ADP + N-Acetyl-D-glucosamine 6-phosphate (R01201, EC 2.7.1.59). Catalysed by N-acetylglucosamine kinase: IX91_07935.
Hexadecanoic acid <=> Palmitoyl-CoA. ATP + Hexadecanoic acid + CoA <=> AMP + Palmitoyl-CoA + Diphosphate (R01280, EC 6.2.1.3). Catalysed by long-chain-fatty-acid---CoA ligase: IX91_02995, IX91_10260, IX91_12940.
D-Ribose 5-phosphate <=> 5-Phospho-alpha-D-ribose 1-diphosphate. ATP + D-Ribose 5-phosphate <=> AMP + 5-Phospho-alpha-D-ribose 1-diphosphate (R01049, EC 2.7.6.1). Catalysed by ribose-phosphate pyrophosphokinase: IX91_11150.
2-Oxoadipate <=> Glutaryl-CoA. 2-Oxoadipate + CoA + NAD+ <=> Glutaryl-CoA + CO2 + NADH + H+ (R01933, EC 1.2.1.-). Catalysed by dihydrolipoyl dehydrogenase: IX91_02315; 2-oxoglutarate dehydrogenase E2 component (dihydrolipoamide succinyltransferase): IX91_04140.
